De Novo Triacylglycerol Biosynthesis TG(21:0/15:0/a-15:0) (SMP0035366, PW036268)

Organism: Homo sapiens
Category: Metabolic

Description
A triglyceride (TG, triacylglycerol, TAG, or triacylglyceride) is an ester derived from glycerol and three fatty acids. Triglycerides are the main constituents of body fat in humans and other animals, as well as vegetable fat. They are also present in the blood to enable the bidirectional transference of adipose fat and blood glucose from the liver, and are a major component of human skin oils. (Wikipedia) De novo biosynthesis of triglycerides is also known as the phosphatidic acid pathway, and it is mainly associated with the liver and adipose tissue. All membrane-localized enzymes are coloured dark green in the image. First, dihydroxyacetone phosphate (or glycerone phosphate) from glycolysis is used by the cytosolic enzyme glycerol-3-phosphate dehydrogenase [NAD(+)] to synthesize sn-glycerol 3-phosphate. Second, the mitochondrial outer membrane enzyme glycerol-3-phosphate acyltransferase esterifies an acyl-group to the sn-1 position of sn-glycerol 3-phosphate to form 1-acyl-sn-glycerol 3-phosphate (lysophosphatidic acid or LPA). The next three steps are localized to the endoplasmic reticulum membrane. The enzyme 1-acyl-sn-glycerol-3-phosphate acyltransferase converts LPA into phosphatidic acid (1,2-diacyl-sn-glycerol 3-phosphate) by esterifying an acyl-group to the sn-2 position of the glycerol backbone. Next, magnesium-dependent phosphatidate phosphatase catalyzes the conversion of phosphatidic acid into diacylglycerol. Last, the enzyme diacylglycerol O-acyltransferase synthesizes triacylglycerol from diacylglycerol and a fatty acyl-CoA.

Proteins
Glycerol-3-phosphate acyltransferase 1, mitochondrial (GPAM, Q9HCL2); Glycerol-3-phosphate dehydrogenase [NAD(+)], cytoplasmic (GPD1, P21695); 1-acyl-sn-glycerol-3-phosphate acyltransferase alpha (AGPAT1, Q99943); Diacylglycerol O-acyltransferase 1 (DGAT1, O75907); Phosphatidate phosphatase LPIN1 (LPIN1, Q14693)

Metabolites
Anteisopentadecanoyl-CoA; Coenzyme A; DG(21:0/15:0/0:0); Dihydroxyacetone phosphate; Glycerol 3-phosphate; Heneicosanoyl-CoA; Hydrogen Ion; LPA(21:0/0:0); NAD; NADH; PA(21:0/15:0); Pentadecanoyl-CoA; Phosphate; TG(21:0/15:0/a-15:0); Water

Reactions
1. NADH + Dihydroxyacetone phosphate + Hydrogen Ion => NAD + Glycerol 3-phosphate; catalyst: Glycerol-3-phosphate dehydrogenase [NAD(+)], cytoplasmic (GPD1)
2. Heneicosanoyl-CoA + Glycerol 3-phosphate => Coenzyme A + LPA(21:0/0:0); catalyst: Glycerol-3-phosphate acyltransferase 1, mitochondrial (GPAM)
3. LPA(21:0/0:0) + Pentadecanoyl-CoA => Coenzyme A + PA(21:0/15:0); catalyst: 1-acyl-sn-glycerol-3-phosphate acyltransferase alpha (AGPAT1)
4. Water + PA(21:0/15:0) => DG(21:0/15:0/0:0) + Phosphate; catalyst: Phosphatidate phosphatase LPIN1 (LPIN1)
5. DG(21:0/15:0/0:0) + Anteisopentadecanoyl-CoA => Coenzyme A + TG(21:0/15:0/a-15:0); catalyst: Diacylglycerol O-acyltransferase 1 (DGAT1)

Linked pathways
Glycolysis via Dihydroxyacetone phosphate

References
PMID 18238778, PMID 21873652, PMID 16214399, PMID 8944226, PMID 24549054, PMID 7772607, PMID 14702039, PMID 17974005